pentose phosphate pathway (partial) in Ruminococcus bromii
Subsystem of Generated by homology with MetaCyc database (JunGeng/Microbiota-D3), a genome-scale metabolic model of Ruminococcus bromii. It holds 3 reactions and 2 genes.

- D-ribulose 5-phosphate <=> D-xylulose 5-phosphate in the system. ribulose-phosphate 3-epimerase;ribulose phosphate 3-epimerase;pentose-5-phosphate 3-epimerase (EC 5.1.3.1), encoded by WP_092977954.1.
- D-erythrose 4-phosphate + D-xylulose 5-phosphate <=> beta-D-fructofuranose 6-phosphate + D-glyceraldehyde 3-phosphate in the system. transketolase;D-fructose 6-phosphate:D-glyceraldehyde-3-phosphate glycolaldehydetransferase (EC 2.2.1.1), encoded by WP_092975270.1.
- Sedoheptulose7-phosphate + D-glyceraldehyde 3-phosphate <=> ribose-5-phosphate + D-xylulose 5-phosphate in the system. transketolase;sedoheptulose-7-phosphate:D-glyceraldehyde-3-phosphate glycoaldehyde transferase (EC 2.2.1.1), encoded by WP_092975270.1.